One subsystem of CA (cumbof/muODE), a genome-scale metabolic model of an organism or community that the file does not name: 6 reactions and 2 genes.

- 5-10-Methylenetetrahydrofolate + dUMP => Dihydrofolate + dTMP in the cytosol. 5,10-Methylenetetrahydrofolate:dUMP C-methyltransferase (EC 2.1.1.45), encoded by AAVN02000001_1_88.
- 5-10-Methylenetetrahydrofolate + dUMP + FMNH2 <=> H+ + Tetrahydrofolate + dTMP + FMN in the cytosol. TMDSf (EC 2.1.1.45), encoded by AAVN02000001_1_88.
- H+ + ATP + Formate => H2O + CO2 + dATP in the cytosol. Anaerobic Adenosine desoxribonucleotide-triphosphate reductase (EC 1.1.98.6), encoded by AAVN02000001_1_429.
- H+ + Formate + CTP => H2O + CO2 + dCTP in the cytosol. Anaerobic Cytosine desoxribonucleotide-triphosphate reductase (EC 1.1.98.6), encoded by AAVN02000001_1_429.
- H+ + Formate + GTP => H2O + CO2 + dGTP in the cytosol. Anaerobic Guanine desoxribonucleotide-triphosphate reductase (EC 1.1.98.6), encoded by AAVN02000001_1_429.
- H+ + Formate + UTP => H2O + CO2 + dUTP in the cytosol. Anaerobic Uridine desoxribonucleotide-triphosphate reductase (EC 1.1.98.6), encoded by AAVN02000001_1_429.

Genes: AAVN02000001_1_88, AAVN02000001_1_429

Subsystem: pyrimidine deoxyribonucleotides de novo biosynthesis II